# De Novo Triacylglycerol Biosynthesis TG(21:0/18:0/i-21:0) (SMP0035430, PW036332)

Organism: Homo sapiens
Category: Metabolic

## Summary
A triglyceride (TG, triacylglycerol, TAG, or triacylglyceride) is an ester derived from glycerol and three fatty acids. Triglycerides are the main constituents of body fat in humans and other animals, as well as vegetable fat. They are also present in the blood to enable the bidirectional transference of adipose fat and blood glucose from the liver, and are a major component of human skin oils. (Wikipedia) De novo biosynthesis of triglycerides is also known as the phosphatidic acid pathway, and it is mainly associated with the liver and adipose tissue. All membrane-localized enzymes are coloured dark green in the image. First, dihydroxyacetone phosphate (or glycerone phosphate) from glycolysis is used by the cytosolic enzyme glycerol-3-phosphate dehydrogenase [NAD(+)] to synthesize sn-glycerol 3-phosphate. Second, the mitochondrial outer membrane enzyme glycerol-3-phosphate acyltransferase esterifies an acyl-group to the sn-1 position of sn-glycerol 3-phosphate to form 1-acyl-sn-glycerol 3-phosphate (lysophosphatidic acid or LPA). The next three steps are localized to the endoplasmic reticulum membrane. The enzyme 1-acyl-sn-glycerol-3-phosphate acyltransferase converts LPA into phosphatidic acid (1,2-diacyl-sn-glycerol 3-phosphate) by esterifying an acyl-group to the sn-2 position of the glycerol backbone. Next, magnesium-dependent phosphatidate phosphatase catalyzes the conversion of phosphatidic acid into diacylglycerol. Last, the enzyme diacylglycerol O-acyltransferase synthesizes triacylglycerol from diacylglycerol and a fatty acyl-CoA.

## Proteins
Glycerol-3-phosphate acyltransferase 1, mitochondrial (GPAM, Q9HCL2); Glycerol-3-phosphate dehydrogenase [NAD(+)], cytoplasmic (GPD1, P21695); 1-acyl-sn-glycerol-3-phosphate acyltransferase alpha (AGPAT1, Q99943); Diacylglycerol O-acyltransferase 1 (DGAT1, O75907); Phosphatidate phosphatase LPIN1 (LPIN1, Q14693)

## Metabolites
Coenzyme A; DG(21:0/18:0/0:0); Dihydroxyacetone phosphate; Glycerol 3-phosphate; Heneicosanoyl-CoA; Hydrogen Ion; Isoheneicosanoyl-CoA; LPA(21:0/0:0); NAD; NADH; PA(21:0/18:0); Phosphate; Stearoyl-CoA; TG(21:0/18:0/i-21:0); Water

## Reactions
1. NADH + Dihydroxyacetone phosphate + Hydrogen Ion => NAD + Glycerol 3-phosphate; catalysed by Glycerol-3-phosphate dehydrogenase [NAD(+)], cytoplasmic (GPD1)
2. Heneicosanoyl-CoA + Glycerol 3-phosphate => Coenzyme A + LPA(21:0/0:0); catalysed by Glycerol-3-phosphate acyltransferase 1, mitochondrial (GPAM)
3. Stearoyl-CoA + LPA(21:0/0:0) => Coenzyme A + PA(21:0/18:0); catalysed by 1-acyl-sn-glycerol-3-phosphate acyltransferase alpha (AGPAT1)
4. Water + PA(21:0/18:0) => DG(21:0/18:0/0:0) + Phosphate; catalysed by Phosphatidate phosphatase LPIN1 (LPIN1)
5. Isoheneicosanoyl-CoA + DG(21:0/18:0/0:0) => Coenzyme A + TG(21:0/18:0/i-21:0); catalysed by Diacylglycerol O-acyltransferase 1 (DGAT1)

## Linked pathways
Glycolysis via Dihydroxyacetone phosphate

## References
PMID 18238778, PMID 21873652, PMID 16214399, PMID 8944226, PMID 24549054, PMID 7772607, PMID 14702039, PMID 17974005